Pyrimidine metabolism in an organism or community that the file does not name
Subsystem of Automatically generated model for Zebrafish-Muscle-wt - Zebrafish-Muscle-wt (SimonLammmm/ad-pd-retinoid), a genome-scale metabolic model of an organism or community that the file does not name. It holds 17 reactions.
The model file names no subsystems; reactions are grouped by the subsystem or pathway that their identifiers have in BiGG, VMH, KEGG or MetaCyc, so a group may be only a fragment of its pathway.

1. ATP:UDP phosphotransferase [nuclear membrane], EC 2.7.4.6
   ATP + UDP ⇌ ADP + UTP  (cytoplasm)

2. UTP:cytidine 5'-phosphotransferase [cytosol], EC 2.7.1.48
   UTP + Cytidine → UDP + CMP  (cytoplasm)

3. Uridine triphosphate pyrophosphohydrolase [cytosol], EC 3.6.1.19
   H2O + UTP → Diphosphate + UMP  (cytoplasm)

4. GTP:cytidine 5'-phosphotransferase [cytosol], EC 2.7.1.48
   GTP + Cytidine → GDP + CMP  (cytoplasm)

5. CTP phosphohydrolase [plasma membrane], EC 3.6.1.5
   H2O + CTP → Phosphate + CDP  (extracellular space)

6. CDP phosphohydrolase [plasma membrane], EC 3.6.1.5
   H2O + CDP → Phosphate + CMP  (extracellular space)

7. ATP:CDP phosphotransferase [nuclear membrane], EC 2.7.4.6
   ATP + CDP ⇌ ADP + CTP  (cytoplasm)

8. ITP:uridine 5'-phosphotransferase [cytosol], EC 2.7.1.48
   ITP + Uridine → IDP + UMP  (cytoplasm)

9. ATP:thymidine 5'-phosphotransferase [mitochondria], EC 2.7.1.21
   ATP + Thymidine → ADP + DTMP  (mitochondrial matrix)

10. (S)-dihydroorotate:quinone oxidoreductase [cytosol], EC 1.3.5.2
   (S)-Dihydroorotate [cytoplasm] + Ubiquinone [mitochondrial matrix] → Orotate [cytoplasm] + Ubiquinol [mitochondrial matrix]

11. ATP:dTDP phosphotransferase [nuclear membrane], EC 2.7.4.6
   ATP + DTDP ⇌ ADP + DTTP  (cytoplasm)

12. dTTP nucleotidohydrolase [plasma membrane], EC 3.6.1.5
   H2O + DTTP → Phosphate + DTDP  (extracellular space)

13. dTDP phosphohydrolase [plasma membrane], EC 3.6.1.5
   H2O + DTDP → Phosphate + DTMP  (extracellular space)

14. Thymidylate 5'-phosphohydrolase [plasma membrane], EC 3.1.3.5
   H2O + DTMP → Phosphate + Thymidine  (extracellular space)

15. ATP:deoxyuridine 5'-phosphotransferase [mitochondria], EC 2.7.1.21
   ATP + Deoxyuridine → ADP + DUMP  (mitochondrial matrix)

16. ATP:dCDP phosphotransferase [nuclear membrane], EC 2.7.4.6
   ATP + DCDP ⇌ ADP + DCTP  (cytoplasm)

17. ATP:dUDP phosphotransferase [nuclear membrane], EC 2.7.4.6
   ATP + DUDP ⇌ ADP + DUTP  (cytoplasm)